Pathway: Pyruvate metabolism - Rhodoferax sp. GW822-FHT02A01
KEGG pathway rhog00620
Organism: Rhodoferax sp. GW822-FHT02A01 (Prokaryotes > Bacteria > Betaproteobacteria > Rhodoferax)
Genes are placed on KEGG's reference pathway by orthology. The organism may not use every step.
Only part of this genome's gene assignments is listed here.
Class: Metabolism > Carbohydrate metabolism

[Reactions]
- Pyruvate + Thiamin diphosphate => 2-(alpha-Hydroxyethyl)thiamine diphosphate. Pyruvate + Thiamin diphosphate <=> 2-(alpha-Hydroxyethyl)thiamine diphosphate + CO2 (R00014, EC 1.2.4.1). Catalysed by pyruvate dehydrogenase E1 component: aceE (AAGF34_19710).
- 2-(alpha-Hydroxyethyl)thiamine diphosphate + Enzyme N6-(lipoyl)lysine <=> [Dihydrolipoyllysine-residue acetyltransferase] S-acetyldihydrolipoyllysine + Thiamin diphosphate (R03270, EC 1.2.4.1). Catalysed by pyruvate dehydrogenase E1 component: aceE.
- Enzyme N6-(dihydrolipoyl)lysine <=> Enzyme N6-(lipoyl)lysine. Enzyme N6-(dihydrolipoyl)lysine + NAD+ <=> Enzyme N6-(lipoyl)lysine + NADH + H+ (R07618, EC 1.8.1.4). Catalysed by dihydrolipoyl dehydrogenase: lpdA (AAGF34_19720), lpdA (AAGF34_19850).
- Acetyl-CoA => Malonyl-CoA. ATP + Acetyl-CoA + HCO3- <=> ADP + Orthophosphate + Malonyl-CoA (R00742, EC 6.4.1.2). Catalysed by acetyl-CoA carboxylase, biotin carboxylase subunit: accC (AAGF34_11450); acetyl-CoA carboxylase carboxyl transferase subunit beta: accD (AAGF34_16960).
- Acetaldehyde <=> Acetate. Acetaldehyde + NADP+ + H2O <=> Acetate + NADPH + H+ (R00711, EC 1.2.1.-). Catalysed by aldehyde dehydrogenase: AAGF34_13170.
